Generated from BioCyc Pathway/Genome Database (bernardnguyen/RetSynth): 7-dehydroporiferasterol biosynthesis
Organism: an organism or community that the file does not name
4 reactions and 1 gene.

1. RXN-13894, EC 5.3.3.-
   porifersta-8,25(27)-dienol -> porifersta-7,25(27)-dienol  (CCO-CYTOSOL)

2. RXN-13893, EC 1.3.1.-
   porifersta-7,25(27)-dienol + H+ + NADPH -> poriferst-7-enol + NADP+  (CCO-CYTOSOL)

3. RXN-13892, EC 1.14.19.20
   poriferst-7-enol + 2 a ferrocytochrome b5 + oxygen + 2 H+ -> porifersta-5,7-dienol + 2 a ferricytochrome b5 + 2 H2O  (CCO-CYTOSOL)
   Genes: G-15477

4. RXN-13891, EC 1.3.1.-
   porifersta-5,7-dienol + NADP+ -> 7-dehydroporiferasterol + NADPH + H+  (CCO-CYTOSOL)